A KEGG organism pathway
Organism: Bordetella pertussis CS (Prokaryotes > Bacteria > Betaproteobacteria > Bordetella)
Projected from a reference pathway through KEGG orthologs, so not all of it need apply to this organism.

[Reaction sequence 1 (genes listed for only part of it)]
Step 1: UDP-N-acetyl-alpha-D-glucosamine => UDP-3-O-(3-hydroxytetradecanoyl)-N-acetylglucosamine. (3R)-3-Hydroxytetradecanoyl-[acyl-carrier protein] + UDP-N-acetyl-alpha-D-glucosamine <=> Acyl-carrier protein + UDP-3-O-(3-hydroxytetradecanoyl)-N-acetylglucosamine (R04567, EC 2.3.1.129). Catalysed by UDP-N-acetylglucosamine acyltransferase: lpxA (BPTD_1415).
Step 2: UDP-3-O-(3-hydroxytetradecanoyl)-N-acetylglucosamine => UDP-3-O-(3-hydroxytetradecanoyl)-D-glucosamine. UDP-3-O-(3-hydroxytetradecanoyl)-N-acetylglucosamine + H2O <=> UDP-3-O-(3-hydroxytetradecanoyl)-D-glucosamine + Acetate (R04587, EC 3.5.1.108). Catalysed by UDP-3-O-[3-hydroxymyristoyl] N-acetylglucosamine deacetylase: lpxC (BPTD_2984).
Step 3: UDP-3-O-(3-hydroxytetradecanoyl)-D-glucosamine => UDP-2,3-bis(3-hydroxytetradecanoyl)glucosamine. UDP-3-O-(3-hydroxytetradecanoyl)-D-glucosamine + (3R)-3-Hydroxytetradecanoyl-[acyl-carrier protein] <=> UDP-2,3-bis(3-hydroxytetradecanoyl)glucosamine + Acyl-carrier protein (R04550, EC 2.3.1.191). Catalysed by UDP-3-O-[3-hydroxymyristoyl] glucosamine N-acyltransferase: lpxD (BPTD_1413).
Step 4: UDP-2,3-bis(3-hydroxytetradecanoyl)glucosamine => Lipid X. UDP-2,3-bis(3-hydroxytetradecanoyl)glucosamine + H2O <=> UMP + Lipid X (R04549, EC 3.6.1.54). Catalysed by UDP-2,3-diacylglucosamine hydrolase: lpxH (BPTD_1877).
Step 5: UDP-2,3-bis(3-hydroxytetradecanoyl)glucosamine + Lipid X => Lipid A disaccharide. UDP-2,3-bis(3-hydroxytetradecanoyl)glucosamine + Lipid X <=> UDP + Lipid A disaccharide (R04606, EC 2.4.1.182). Catalysed by lipid-A-disaccharide synthase: lpxB (BPTD_1416).
Step 6: Lipid A disaccharide => 2,3,2'3'-Tetrakis(3-hydroxytetradecanoyl)-D-glucosaminyl-1,6-beta-D-glucosamine 1,4'-bisphosphate. ATP + Lipid A disaccharide <=> ADP + 2,3,2'3'-Tetrakis(3-hydroxytetradecanoyl)-D-glucosaminyl-1,6-beta-D-glucosamine 1,4'-bisphosphate (R04657, EC 2.7.1.130). Catalysed by tetraacyldisaccharide 4'-kinase: lpxK (BPTD_2722).
Step 7: 2,3,2'3'-Tetrakis(3-hydroxytetradecanoyl)-D-glucosaminyl-1,6-beta-D-glucosamine 1,4'-bisphosphate => 3-Deoxy-D-manno-octulosonyl-lipid IV(A). 2,3,2'3'-Tetrakis(3-hydroxytetradecanoyl)-D-glucosaminyl-1,6-beta-D-glucosamine 1,4'-bisphosphate + CMP-3-deoxy-D-manno-octulosonate <=> 3-Deoxy-D-manno-octulosonyl-lipid IV(A) + CMP (R04658, EC 2.4.99.12). Catalysed by 3-deoxy-D-manno-octulosonic-acid transferase: kdtA (BPTD_0091).
Step 8: 3-Deoxy-D-manno-octulosonyl-lipid IV(A) => KDO2-lipid IVA. 3-Deoxy-D-manno-octulosonyl-lipid IV(A) + CMP-3-deoxy-D-manno-octulosonate <=> KDO2-lipid IVA + CMP (R05074, EC 2.4.99.13). Catalysed by 3-deoxy-D-manno-octulosonic-acid transferase: kdtA.
Step 9: KDO2-lipid IVA => Lauroyl-KDO2-lipid IV(A). Dodecanoyl-[acyl-carrier protein] + KDO2-lipid IVA <=> Lauroyl-KDO2-lipid IV(A) + Acyl-carrier protein (R05146, EC 2.3.1.241). Catalysed by Kdo2-lipid IVA lauroyltransferase/acyltransferase: BPTD_3037.
Step 10: Lauroyl-KDO2-lipid IV(A) => KDO2-lipid A. Reaction R05075. No gene is listed for this step.

[Further reactions]
- Lipid IIA => Lipid IIB. Palmitoylphosphatidylcholine + Lipid IIA <=> 2-Acyl-sn-glycero-3-phosphocholine + Lipid IIB (R12206, EC 2.3.1.251). Catalysed by lipid IVA palmitoyltransferase: pagP (BPTD_2973).
- 2,3,2'3'-Tetrakis(3-hydroxytetradecanoyl)-D-glucosaminyl-1,6-beta-D-glucosamine 1,4'-bisphosphate => Lipid IVB. Palmitoylphosphatidylcholine + 2,3,2'3'-Tetrakis(3-hydroxytetradecanoyl)-D-glucosaminyl-1,6-beta-D-glucosamine 1,4'-bisphosphate <=> 2-Acyl-sn-glycero-3-phosphocholine + Lipid IVB (R12187, EC 2.3.1.251). Catalysed by lipid IVA palmitoyltransferase: pagP.
- Deacyl-lipid IVA => Deacyl-lipid IVB. Palmitoylphosphatidylcholine + Deacyl-lipid IVA <=> 2-Acyl-sn-glycero-3-phosphocholine + Deacyl-lipid IVB (R12200, EC 2.3.1.251). Catalysed by lipid IVA palmitoyltransferase: pagP.
- 3-Deoxy-D-manno-octulosonyl-lipid IV(A) => 4-O-Phospho-alpha-Kdo-(2->6)-lipid IVA. 3-Deoxy-D-manno-octulosonyl-lipid IV(A) + ATP <=> 4-O-Phospho-alpha-Kdo-(2->6)-lipid IVA + ADP (R09767, EC 2.7.1.166). Catalysed by 3-deoxy-D-manno-octulosonic acid kinase: BPTD_2308.
- KDO2-lipid A => (S)-2-Hydroxymyristate-modified lipid A. KDO2-lipid A + 2-Oxoglutarate + Oxygen <=> (S)-2-Hydroxymyristate-modified lipid A + Succinate + CO2 (R12210, EC 1.14.11.-). Catalysed by beta-hydroxylase: BPTD_2292.
- KDO2-lipid A => C16-KDO2-lipid A. Palmitoylphosphatidylcholine + KDO2-lipid A <=> 2-Acyl-sn-glycero-3-phosphocholine + C16-KDO2-lipid A (R12211, EC 2.3.1.251). Catalysed by lipid IVA palmitoyltransferase: pagP.
- Octadecanoyl-[acyl-carrier protein] + H. pylori KDO2-lipid IVA <=> Stearoyl-KDO2-lipid IVA + Acyl-carrier protein (R12193, EC 2.3.1.-). Catalysed by Kdo2-lipid IVA lauroyltransferase/acyltransferase: BPTD_3037.
- 3-Deoxy-D-manno-octulosonyl-lipid IV(A) + CMP-3-deoxy-D-manno-octulosonate <=> Di[3-deoxy-D-manno-octulosonyl]-lipid IV(A) + CMP (R06285, EC 2.4.99.13). Catalysed by 3-deoxy-D-manno-octulosonic-acid transferase: kdtA.

[Other genes on the map]
- BPTD_3036: lipid
- rfaC (BPTD_0090): heptosyltransferase [K02841; EC 2.4.99.23]
- waaF (BPTD_2281): heptosyltransferase II [K02843; EC 2.4.99.24]
- BPTD_2443: hypothetical protein [K02847; EC 2.4.99.26]

This pathway is Lipopolysaccharide biosynthesis - Bordetella pertussis CS.
KEGG pathway bpc00540
Class: Metabolism > Glycan biosynthesis and metabolism
